Valine, leucine and isoleucine degradation in Mycobacterium tuberculosis (strain CCDC5079)
Subsystem of Path2Models BMID000000142638, a genome-scale metabolic model of Mycobacterium tuberculosis (strain CCDC5079). It holds 22 reactions and 53 genes.
The model assigns no subsystems; reactions are grouped by the KEGG pathway of their KEGG reaction, so a group may be only a fragment of its pathway. Arrows are two-way because the pipeline did not curate directions.

reaction | equation | compartment | EC | gene rule | PMID
succinyl-CoA:acetoacetate CoA-transferase | acetoacetate + succinyl-CoA(5-) <-> acetoacetyl-CoA(4-) + succinate(2-) | intracellular | 2.8.3.5 | CCDC5079_2307 or CCDC5079_2308 | -
Acetyl-CoA:acetyl-CoA C-acetyltransferase | CoA + acetoacetyl-CoA(4-) <-> 2 acetyl-CoA(4-) | intracellular | 2.3.1.16, 2.3.1.9 | CCDC5079_0227 or CCDC5079_0794 or CCDC5079_0844 or CCDC5079_0992 or CCDC5079_1226 or CCDC5079_1724 or CCDC5079_3264 or CCDC5079_3287 or CCDC5079_3297 | -
3-Methylcrotonoyl-CoA:carbon-dioxide ligase (ADP-forming) | H(+) + ADP + phosphate + 3-methylglutaconyl-CoA <-> ATP + 3-methylbut-2-enoyl-CoA + bicarbonate | intracellular | 6.4.1.4 | CCDC5079_2306 | -
Propanoyl-CoA:carbon-dioxide ligase (ADP-forming) | H(+) + (S)-methylmalonyl-CoA(5-) + ADP + phosphate <-> ATP + bicarbonate + propionyl-CoA(4-) | intracellular | 6.4.1.3 | CCDC5079_0898 or CCDC5079_3028 | -
(S)-Methylmalonate semialdehyde:NAD+ oxidoreductase (CoA-propanoylating) | CoA + NAD(+) + (S)-methylmalonate semialdehyde <-> NADH(2-) + CO(2) + propionyl-CoA(4-) | intracellular | 1.2.1.27 | CCDC5079_0696 | -
R07603 | 2 H(+) + (S)-3-methyl-2-oxovalerate + Thiamine diphosphate <-> CO(2) + 2-Methyl-1-hydroxybutyl-TPP | intracellular | 1.2.4.4 | CCDC5079_0434 or CCDC5079_0735 or CCDC5079_3051 | -
R07604 | H(+) + [Dihydrolipoyllysine-residue (2-methylpropanoyl)transferase] S-(2-methylbutanoyl)dihydrolipoyllysine + Thiamine diphosphate <-> 2-Methyl-1-hydroxybutyl-TPP + Enzyme N6-(lipoyl)lysine | intracellular | 1.2.4.4 | CCDC5079_0434 or CCDC5079_0735 or CCDC5079_3051 | -
enzyme N6-(dihydrolipoyl)lysine:NAD+ oxidoreductase | H(+) + NADH(2-) + Enzyme N6-(lipoyl)lysine <-> dihydrolipoylprotein + NAD(+) | intracellular | 1.8.1.4 | CCDC5079_0434 or CCDC5079_0735 or CCDC5079_3051 or CCDC5079_2050 or CCDC5079_2264 or CCDC5079_2265 or CCDC5079_0778 or CCDC5079_2078 or CCDC5079_2299 or CCDC5079_2300 or CCDC5079_2301 | -
(S)-2-methylbutanoyl-CoA:enzyme N6-(dihydrolipoyl)lysine S-(2-methylbutanoyl)transferase | dihydrolipoylprotein + 2-methylbutanoyl-CoA <-> CoA + [Dihydrolipoyllysine-residue (2-methylpropanoyl)transferase] S-(2-methylbutanoyl)dihydrolipoyllysine | intracellular | 2.3.1.168 | CCDC5079_0434 or CCDC5079_0735 or CCDC5079_3051 | -
3-Hydroxy-2-methylpropanoate:NAD+ oxidoreductase | 3-hydroxy-2-isobutyrate + NAD(+) <-> H(+) + NADH(2-) + (S)-methylmalonate semialdehyde | intracellular | 1.1.1.31, 1.1.1.35 | CCDC5079_0795 | -
L-3-amino-isobutanoate:2-oxoglutarate aminotransferase | 2-oxoglutarate + (S)-3-aminoisobutyric acid zwitterion <-> L-glutamate + (S)-methylmalonate semialdehyde | intracellular | 2.6.1.22 | CCDC5079_2388 | -
L-Valine:2-oxoglutarate aminotransferase | 3-methyl-2-oxobutanoate + L-glutamate <-> L-valine zwitterion + 2-oxoglutarate | intracellular | 2.6.1.42, 2.6.1.6 | CCDC5079_2045 or CCDC5079_0314 | -
L-Isoleucine:2-oxoglutarate aminotransferase | 2-oxoglutarate + L-isoleucine zwitterion <-> (S)-3-methyl-2-oxovalerate + L-glutamate | intracellular | 2.6.1.42, 2.6.1.67 | CCDC5079_2045 | -
L-Isoleucine:oxygen oxidoreductase (deaminating) | H2O + L-isoleucine zwitterion + dioxygen <-> NH4(+) + hydrogen peroxide + (S)-3-methyl-2-oxovalerate | intracellular | 1.4.3.2 | CCDC5079_2045 | -
L-leucine:NAD+ oxidoreductase (deaminating) | H(+) + NADH(2-) + NH4(+) + 4-methyl-2-oxopentanoate <-> L-leucine zwitterion + H2O + NAD(+) | intracellular | 1.4.1.9 | CCDC5079_2045 | -
L-Leucine:2-oxoglutarate aminotransferase | 4-methyl-2-oxopentanoate + L-glutamate <-> L-leucine zwitterion + 2-oxoglutarate | intracellular | 2.6.1.42, 2.6.1.6, 2.6.1.67 | CCDC5079_2045 | -
(2S,3S)-3-hydroxy-2-methylbutanoyl-CoA:NAD+ oxidoreductase | H(+) + NADH(2-) + 2-methylacetoacetyl-CoA(4-) <-> (2S,3S)-3-hydroxy-2-methylbutanoyl-CoA(4-) + NAD(+) | intracellular | 1.1.1.178, 1.1.1.35 | CCDC5079_0795 | -
(2S,3S)-3-Hydroxy-2-methylbutanoyl-CoA hydro-liase | H2O + 2-methylbut-2-enoyl-CoA <-> (2S,3S)-3-hydroxy-2-methylbutanoyl-CoA(4-) | intracellular | 4.2.1.17 | CCDC5079_0207 or CCDC5079_0428 or CCDC5079_0589 or CCDC5079_0625 or CCDC5079_0627 or CCDC5079_0795 or CCDC5079_0836 or CCDC5079_0896 or CCDC5079_0988 or CCDC5079_0989 or CCDC5079_1054 or CCDC5079_1055 or CCDC5079_1368 or CCDC5079_1789 or CCDC5079_2292 or CCDC5079_2462 or CCDC5079_2592 or CCDC5079_2796 or CCDC5079_3121 or CCDC5079_3257 or CCDC5079_3291 or CCDC5079_3502 | -
L-Valine:NAD+ oxidoreductase(deaminating) | H(+) + NADH(2-) + NH4(+) + 3-methyl-2-oxobutanoate <-> L-valine zwitterion + H2O + NAD(+) | intracellular | 1.4.1.23, 1.4.1.9 | CCDC5079_0314 or CCDC5079_2045 | -
3-Hydroxyisopentyl-CoA hydro-lyase | H2O + 3-methylbut-2-enoyl-CoA <-> 3-hydroxyisovaleryl-CoA | intracellular | 4.2.1.17 | CCDC5079_0207 or CCDC5079_0428 or CCDC5079_0589 or CCDC5079_0625 or CCDC5079_0627 or CCDC5079_0795 or CCDC5079_0836 or CCDC5079_0896 or CCDC5079_0988 or CCDC5079_0989 or CCDC5079_1054 or CCDC5079_1055 or CCDC5079_1368 or CCDC5079_1789 or CCDC5079_2292 or CCDC5079_2462 or CCDC5079_2592 or CCDC5079_2796 or CCDC5079_3121 or CCDC5079_3257 or CCDC5079_3291 or CCDC5079_3502 | -
(R)-Methylmalonyl-CoA CoA-carbonylmutase | succinyl-CoA(5-) <-> (R)-methylmalonyl-CoA(5-) | intracellular | 5.4.99.2 | CCDC5079_1388 or CCDC5079_1389 | -
(S)-3-Hydroxyisobutyryl-CoA hydro-lyase | H2O + methacrylyl-CoA <-> (S)-3-hydroxyisobutyryl-CoA | intracellular | 4.2.1.17 | CCDC5079_0207 or CCDC5079_0428 or CCDC5079_0589 or CCDC5079_0625 or CCDC5079_0627 or CCDC5079_0795 or CCDC5079_0836 or CCDC5079_0896 or CCDC5079_0988 or CCDC5079_0989 or CCDC5079_1054 or CCDC5079_1055 or CCDC5079_1368 or CCDC5079_1789 or CCDC5079_2292 or CCDC5079_2462 or CCDC5079_2592 or CCDC5079_2796 or CCDC5079_3121 or CCDC5079_3257 or CCDC5079_3291 or CCDC5079_3502 | -

Genes: CCDC5079_0434, CCDC5079_0735, CCDC5079_3051, CCDC5079_2050, CCDC5079_2264, CCDC5079_2265, CCDC5079_0778, CCDC5079_2078, CCDC5079_2299, CCDC5079_2300, CCDC5079_2301, CCDC5079_0227, CCDC5079_0794, CCDC5079_0844, CCDC5079_0992, CCDC5079_1226, CCDC5079_1724, CCDC5079_3264, CCDC5079_3287, CCDC5079_3297, CCDC5079_2307, CCDC5079_2308, CCDC5079_2306, CCDC5079_0207, CCDC5079_0428, CCDC5079_0589, CCDC5079_0625, CCDC5079_0627, CCDC5079_0795, CCDC5079_0836, CCDC5079_0896, CCDC5079_0988, CCDC5079_0989, CCDC5079_1054, CCDC5079_1055, CCDC5079_1368, CCDC5079_1789, CCDC5079_2292, CCDC5079_2462, CCDC5079_2592, CCDC5079_2796, CCDC5079_3121, CCDC5079_3257, CCDC5079_3291, CCDC5079_3502, CCDC5079_2045, CCDC5079_0314, CCDC5079_1388, CCDC5079_1389, CCDC5079_0898, CCDC5079_3028, CCDC5079_0696, CCDC5079_2388